S55_minglc_871_04-11-2021 (andreas-wagner-uzh/community-assembly-2022): Phenylalanine metabolism
Organism: an organism or community that the file does not name
8 reactions.
The model file names no subsystems; reactions are grouped by the subsystem or pathway that their identifiers have in BiGG, VMH, KEGG or MetaCyc, so a group may be only a fragment of its pathway.

1. trans-Cinnamate,NADPH:oxygen oxidoreductase (2-hydroxylating) (R02254)
   NADPH + O2 + H+ + cinnm => H2O + NADP + trans-2-Hydroxycinnamate  (cytosol)

2. 2-phenylacetamide amidohydrolase (R02540)
   H2O + 2-Phenylacetamide => NH3 + pac  (cytosol)

3. 2,3-dihydroxycinnamate dehydrogenase (R06785)
   NAD + cenchddd => NADH + H+ + dhcinnm  (cytosol)

4. D-Phenylalanine:2-oxoglutarate aminotransferase (R01582)
   2-Oxoglutarate + D-Phenylalanine <=> phpyr + glu-D  (cytosol)

5. 3-(2-hydroxyphenyl)propanoate,NADH2:oxygen (R03369)
   NADH + O2 + H+ + Melilotate => H2O + NAD + dhpppn  (cytosol)

6. phenylglyoxylyl-CoA hydrolase (R07294)
   H2O + Phenylglyoxylyl-CoA => CoA + Benzoylformate  (cytosol)

7. Phenylglyoxylate:NAD+ oxidoreductase (R02450)
   NAD + CoA + Benzoylformate => NADH + CO2 + H+ + Benzoyl-CoA  (cytosol)

8. trans-feruloyl-CoA hydro-lyase (R05772)
   H2O + Feruloyl-CoA <=> 4-Hydroxy-3-methoxyphenyl-beta-hydroxypropionyl-CoA  (cytosol)